A KEGG organism pathway
Organism: Modestobacter sp. L9-4 (Prokaryotes > Bacteria > Actinomycetota > Modestobacter)
Derived from the reference map by orthology, which does not show that the pathway is active here.
Only part of this genome's gene assignments is listed here.

Reaction sequence 1 (genes listed for only part of it)
1) Sulfate => Adenylyl sulfate. ATP + Sulfate <=> Diphosphate + Adenylyl sulfate (R00529, EC 2.7.7.4). Catalysed by sulfate adenylyltransferase subunit 2: cysD (KUM42_08025).
2) Adenylyl sulfate => 3'-Phosphoadenylyl sulfate. ATP + Adenylyl sulfate <=> ADP + 3'-Phosphoadenylyl sulfate (R00509, EC 2.7.1.25). Catalysed by adenylylsulfate kinase: cysC (KUM42_12205).
3) 3'-Phosphoadenylyl sulfate => Sulfite. Reaction R02021.
4) Sulfite => Hydrogen sulfide. Reaction R00858 or R00859.

Further reactions
* Hydrogen sulfide => L-Cysteine. O-Acetyl-L-serine + Hydrogen sulfide <=> L-Cysteine + Acetate (R00897, EC 2.5.1.47). Catalysed by cysteine synthase: KUM42_05480.

This pathway is Sulfur cycle - Modestobacter sp. L9-4.
KEGG pathway mom01320
Class: Pathway map

Sulfur is one of the six most common chemical elements CHNOPS that constitute living organisms. This map shows a biogeochemical cycle of sulfur compounds and how different microorganisms are responsible for chemical transformations under different environments including atmospheric, hydrospheric and lithospheric environments. Details of chemical reactions and responsible enzymes are shown in map00920 for Sulfur metabolism. Here chemical transformations are represented by KEGG modules, including sulfur reduction from elemental sulfur to hydrogen sulfide by sulfur-reducing bacteria and archaea, sulfide oxidation from hydrogen sulfide to elemental sulfur by sulfur-oxidizing phototrophs, sulfur oxidataion from thiosulfate to sulfate by sulfur-oxidizing chemotrophs, dissimilatory sulfate reduction by sulfate-reducing bacteria and archaea, and assimilatory sulfate reduction by both prokaryotes and eukaryotes excluding animals.

Modules complete in this genome
* Assimilatory sulfate reduction, sulfate => H2S (M00176)
